AAA024D14Balanced (celawson87/reverseEcology): Folate Biosynthesis|Folate Biosynthesis (Phoenix Copy)
Organism: an organism or community that the file does not name
4 reactions and 2 genes.

1. Tetrahydrofolate:L-glutamate gamma-ligase (ADP-forming), EC 6.3.2.17
   ATP + L-Glutamate + Tetrahydrofolate -> ADP + H+ + Phosphate + THF-L-glutamate  (cytoplasm)
   Genes: kb|g.236155.CDS.734 and kb|g.236155.CDS.734

2. 5'-nucleotidase (dUMP), EC 3.1.3.5, 3.1.3.5
   H2O + dUMP -> H+ + Phosphate + Deoxyuridine  (cytoplasm)
   Genes: kb|g.236155.CDS.166

3. 7,8-dihydropteroate:L-glutamate ligase (ADP-forming), EC 6.3.2.12, 6.3.2.17
   ATP + L-Glutamate + Dihydropteroate -> ADP + H+ + Phosphate + Dihydrofolate  (cytoplasm)
   Genes: kb|g.236155.CDS.734 and kb|g.236155.CDS.734

4. 10-Formyltetrahydrofolate:L-glutamate ligase (ADP-forming), EC 6.3.2.12, 6.3.2.17
   ATP + L-Glutamate + 10-Formyltetrahydrofolate -> ADP + H+ + Phosphate + 10-Formyl-THF-L-glutamate  (cytoplasm)
   Genes: kb|g.236155.CDS.734 and kb|g.236155.CDS.734

Genes: kb|g.236155.CDS.734, kb|g.236155.CDS.166